Organism: Homo sapiens
Category: Metabolic

Description
A triglyceride (TG, triacylglycerol, TAG, or triacylglyceride) is an ester derived from glycerol and three fatty acids. Triglycerides are the main constituents of body fat in humans and other animals, as well as vegetable fat. They are also present in the blood to enable the bidirectional transference of adipose fat and blood glucose from the liver, and are a major component of human skin oils. (Wikipedia) De novo biosynthesis of triglycerides is also known as the phosphatidic acid pathway, and it is mainly associated with the liver and adipose tissue. All membrane-localized enzymes are coloured dark green in the image. First, dihydroxyacetone phosphate (or glycerone phosphate) from glycolysis is used by the cytosolic enzyme glycerol-3-phosphate dehydrogenase [NAD(+)] to synthesize sn-glycerol 3-phosphate. Second, the mitochondrial outer membrane enzyme glycerol-3-phosphate acyltransferase esterifies an acyl-group to the sn-1 position of sn-glycerol 3-phosphate to form 1-acyl-sn-glycerol 3-phosphate (lysophosphatidic acid or LPA). The next three steps are localized to the endoplasmic reticulum membrane. The enzyme 1-acyl-sn-glycerol-3-phosphate acyltransferase converts LPA into phosphatidic acid (1,2-diacyl-sn-glycerol 3-phosphate) by esterifying an acyl-group to the sn-2 position of the glycerol backbone. Next, magnesium-dependent phosphatidate phosphatase catalyzes the conversion of phosphatidic acid into diacylglycerol. Last, the enzyme diacylglycerol O-acyltransferase synthesizes triacylglycerol from diacylglycerol and a fatty acyl-CoA.

Reactions and transport
1. NADH + Dihydroxyacetone phosphate + Hydrogen Ion => NAD + Glycerol 3-phosphate; catalysed by Glycerol-3-phosphate dehydrogenase [NAD(+)], cytoplasmic (GPD1)
2. Isononadecanoyl-CoA + Glycerol 3-phosphate => Coenzyme A + LPA(i-19:0/0:0); catalysed by Glycerol-3-phosphate acyltransferase 1, mitochondrial (GPAM)
3. Anteisoheneicosanoyl-CoA + LPA(i-19:0/0:0) => Coenzyme A + PA(i-19:0/a-21:0); catalysed by 1-acyl-sn-glycerol-3-phosphate acyltransferase alpha (AGPAT1)
4. Water + PA(i-19:0/a-21:0) => Phosphate + DG(i-19:0/a-21:0/0:0); catalysed by Phosphatidate phosphatase LPIN1 (LPIN1)
5. Pentadecanoyl-CoA + DG(i-19:0/a-21:0/0:0) => Coenzyme A + TG(i-19:0/a-21:0/15:0); catalysed by Diacylglycerol O-acyltransferase 1 (DGAT1)

Linked pathways
Glycolysis via Dihydroxyacetone phosphate

Proteins
Glycerol-3-phosphate acyltransferase 1, mitochondrial (GPAM, Q9HCL2); Glycerol-3-phosphate dehydrogenase [NAD(+)], cytoplasmic (GPD1, P21695); 1-acyl-sn-glycerol-3-phosphate acyltransferase alpha (AGPAT1, Q99943); Diacylglycerol O-acyltransferase 1 (DGAT1, O75907); Phosphatidate phosphatase LPIN1 (LPIN1, Q14693)

Metabolites
Anteisoheneicosanoyl-CoA; Coenzyme A; DG(i-19:0/a-21:0/0:0); Dihydroxyacetone phosphate; Glycerol 3-phosphate; Hydrogen Ion; Isononadecanoyl-CoA; LPA(i-19:0/0:0); NAD; NADH; PA(i-19:0/a-21:0); Pentadecanoyl-CoA; Phosphate; TG(i-19:0/a-21:0/15:0); Water

References
PMID 18238778, PMID 21873652, PMID 16214399, PMID 8944226, PMID 24549054, PMID 7772607, PMID 14702039, PMID 17974005

Pathway: De Novo Triacylglycerol Biosynthesis TG(i-19:0/a-21:0/15:0) (SMP0039678, PW040582)